# Cardiolipin Biosynthesis CL(i-13:0/19:0/24:0/25:0) (SMP0245591, PW247347)

Organism: Homo sapiens
Category: Metabolite Pathway / Metabolic

## Summary
Cardiolipin (CL) is an important component of the inner mitochondrial membrane where it constitutes about 20% of the total lipid composition. It is essential for the optimal function of numerous enzymes that are involved in mitochondrial energy metabolism (Wikipedia). Cardiolipin biosynthesis occurs mainly in the mitochondria, but there also exists an alternative synthesis route for CDP-diacylglycerol that takes place in the endoplasmic reticulum. This second route may supplement this pathway. All membrane-localized enzymes are coloured dark green in the image. First, dihydroxyacetone phosphate (or glycerone phosphate) from glycolysis is used by the cytosolic enzyme glycerol-3-phosphate dehydrogenase [NAD(+)] to synthesize sn-glycerol 3-phosphate. Second, the mitochondrial outer membrane enzyme glycerol-3-phosphate acyltransferase esterifies an acyl-group to the sn-1 position of sn-glycerol 3-phosphate to form 1-acyl-sn-glycerol 3-phosphate (lysophosphatidic acid or LPA). Third, the enzyme 1-acyl-sn-glycerol-3-phosphate acyltransferase converts LPA into phosphatidic acid (PA or 1,2-diacyl-sn-glycerol 3-phosphate) by esterifying an acyl-group to the sn-2 position of the glycerol backbone. PA is then transferred to the inner mitochondrial membrane to continue cardiolipin synthesis. Fourth, magnesium-dependent phosphatidate cytidylyltransferase catalyzes the conversion of PA into CDP-diacylglycerol. Fifth, CDP-diacylglycerol--glycerol-3-phosphate 3-phosphatidyltransferase synthesizes phosphatidylglycerophosphate (PGP). Sixth, phosphatidylglycerophosphatase and protein-tyrosine phosphatase dephosphorylates PGP to form phosphatidylglycerol (PG). Last, cardiolipin synthase catalyzes the synthesis of cardiolipin by transferring a phosphatidyl group from a second CDP-diacylglycerol to PG. It requires a divalent metal cation cofactor.

## Reactions among these elements
1. Dihydroxyacetone phosphate + NADH => Glycerol 3-phosphate + NAD; catalysed by Glycerol-3-phosphate dehydrogenase [NAD(+)], cytoplasmic (GPD1)
2. Isotridecanoyl-CoA + Glycerol 3-phosphate => Coenzyme A + LysoPA(i-13:0/0:0); catalysed by Glycerol-3-phosphate acyltransferase (GPAM)

## Proteins
Glycerol-3-phosphate dehydrogenase [NAD(+)], cytoplasmic (GPD1, P21695); 1-Acyl-sn-glycerol-3-phosphate acyltransferase epsilon (AGPAT5, Q9NUQ2); Phosphatidate cytidylyltransferase 2 (CDS2, O95674); CDP-diacylglycerol--glycerol-3-phosphate 3-phosphatidyltransferase, mitochondrial (PGS1, Q32NB8); Phosphatidylglycerophosphatase and protein-tyrosine phosphatase 1 (PTPMT1, Q8WUK0); Cardiolipin synthase (CRLS1, Q9UJA2); Glycerol-3-phosphate acyltransferase

## Genes in the diagram
GPAM

## Metabolites
Coenzyme A; Cytidine monophosphate; Cytidine triphosphate; Dihydroxyacetone phosphate; Glycerol 3-phosphate; Hydrogen Ion; Isotridecanoyl-CoA; LysoPA(i-13:0/0:0); NAD; NADH; Nonadecanoyl-CoA; PG(16:0/16:0); Phosphate; Pyrophosphate; Water

## References
PMID 16678169, PMID 21173190, PMID 22409430, PMID 18238778, PMID 24549054, PMID 7772607, PMID 14702039, PMID 17974005